A KEGG organism pathway
Organism: Mycobacterium tuberculosis KZN 605 (Prokaryotes > Bacteria > Actinomycetota > Mycobacterium)
Derived from the reference map by orthology, which does not show that the pathway is active here.

Reactions:
* 1D-myo-Inositol 3-phosphate => myo-Inositol. 1D-myo-Inositol 3-phosphate + H2O <=> myo-Inositol + Orthophosphate (R01187, EC 3.1.3.25). Catalysed by myo-inositol-1(or 4)-monophosphatase: TBXG_002372, TBXG_001263.
* 1-Phosphatidyl-D-myo-inositol => Inositol 1-phosphate. 1-Phosphatidyl-D-myo-inositol + H2O <=> Inositol 1-phosphate + 1,2-Diacyl-sn-glycerol (R03332, EC 3.1.4.3). Catalysed by phospholipase C: TBXG_001612, TBXG_001613, TBXG_001614.
* Inositol 1-phosphate => myo-Inositol. Inositol 1-phosphate + H2O <=> myo-Inositol + Orthophosphate (R01185, EC 3.1.3.25). Catalysed by myo-inositol-1(or 4)-monophosphatase: TBXG_002372, TBXG_001263.
* 3-Oxopropanoate => Acetyl-CoA. 3-Oxopropanoate + CoA + NAD+ <=> Acetyl-CoA + CO2 + NADH + H+ (R00705, EC 1.2.1.18, 1.2.1.27). Catalysed by malonate-semialdehyde dehydrogenase (acetylating) / methylmalonate-semialdehyde dehydrogenase: TBXG_000760.
* 3-Oxopropanoate => Acetyl-CoA. 3-Oxopropanoate + CoA + NADP+ <=> Acetyl-CoA + CO2 + NADPH + H+ (R00706, EC 1.2.1.18). Catalysed by malonate-semialdehyde dehydrogenase (acetylating) / methylmalonate-semialdehyde dehydrogenase: TBXG_000760.
* Glycerone phosphate => D-Glyceraldehyde 3-phosphate. D-Glyceraldehyde 3-phosphate <=> Glycerone phosphate (R01015, EC 5.3.1.1). Catalysed by triosephosphate isomerase (TIM): TBXG_002523.
* myo-Inositol 4-phosphate => myo-Inositol. myo-Inositol 4-phosphate + H2O <=> myo-Inositol + Orthophosphate (R01186, EC 3.1.3.25). Catalysed by myo-inositol-1(or 4)-monophosphatase: TBXG_002372, TBXG_001263.
* D-Glucose 6-phosphate <=> 1D-myo-Inositol 3-phosphate (R07324, EC 5.5.1.4). Catalysed by myo-inositol-1-phosphate synthase: TBXG_000045.

Other genes on the map:
* TBXG_003338: acid phosphatase [K21302; EC 3.1.3.64]

The pathway described above: Inositol phosphate metabolism - Mycobacterium tuberculosis KZN 605
KEGG pathway mtz00562
Class: Metabolism > Carbohydrate metabolism
